AGORA2 Enterococcus faecalis X98: Others
Organism: Enterococcus faecalis X98
3 reactions and 6 genes.

1. Trimetaphosphate hydrolase (TMPH)
   Water + Trimetaphosphate <=> proton + triphosphate(5-)  (cytosol)
   Genes: WP_002414945.1

2. triphosphoribosyl-dephospho-CoA synthase (TPRDPCOAS)
   ATP + Dephospho-CoA + proton <=> Adenine + 2-(5-triphosphoribosyl)-3-dephospho-CoA  (cytosol)
   Genes: WP_002355212.1 or WP_002356624.1 or EFOG_RS15170 or EFOG_RS12105

3. Peptide-methionine thioredoxin-disulfide S-oxidoreductase (TRDOXOX)
   Water + Peptide-L-methionine + Oxidized thioredoxin <=> Peptide-L-methionine (R)-S-oxide + Reduced thioredoxin  (cytosol)
   Genes: EFOG_RS04670
   MetaNetX MNXR85179